GCF_022693625.1 (pascalaldo/bigg_models_data): Exchange and demand reactions
Organism: an organism or community that the file does not name
4 reactions.

Boundary reactions, extracellular space, both ways: 5-Dehydro-D-gluconate; Acetoacetate; Propanoyl phosphate.

Boundary reactions, cytosol, leaves the system: Siroheme.